Nucleotides in an organism or community that the file does not name
Subsystem of SRR9205921.asm1 (Gibbons-Lab/2021_microbiome_course_data), a genome-scale metabolic model of an organism or community that the file does not name. It holds 7 reactions and 6 genes.
The model file names no subsystems; reactions are grouped by the subsystem or pathway that their identifiers have in BiGG, VMH, KEGG or MetaCyc, so a group may be only a fragment of its pathway.

reaction | equation | compartment | EC | gene rule | PMID
Adenylate kinase (d form) | DAMP + DATP ⇌ 2 DADP | cytosol | - | k141_94_93 | -
3'-Phospho-5'-adenylyl sulfate 3'-phosphohydrolase | H2O + 3'-Phosphoadenylyl sulfate → Adenosine 5'-phosphosulfate + Phosphate | cytosol | 3.1.3.7 | k141_135_7 | -
Adenylate kinase | CMP + CTP ⇌ 2 CDP | cytosol | - | k141_94_93 | -
Adenylate kinase | CTP + DCMP ⇌ CDP + DCDP | cytosol | - | k141_94_93 | -
Nucleoside-diphosphatase (dUDP) | DUDP + H2O → DUMP + H+ + Phosphate | cytosol | 3.6.1.23 | k141_131_118 | -
Nucleoside-diphosphate kinase (ATP dIDP) | ATP + DIDP; 2'-deoxyinosine-5'-diphosphate(3-) ⇌ ADP + DITP(4-) | cytosol | 2.7.4.6 | k141_94_93 | -
Sulfate adenylyltransferase | ATP + H+ + Sulfate → Adenosine 5'-phosphosulfate + Diphosphate | cytosol | 2.7.7.4 | k141_135_5 or (k141_135_3 and k141_135_4) | -

Genes: k141_94_93, k141_135_7, k141_131_118, k141_135_5, k141_135_3, k141_135_4